Cofactor and Prosthetic Group Biosynthesis in Ralstonia pseudosolanacearum GMI1000
Subsystem of Draft network merged draft, a genome-scale metabolic model of Ralstonia pseudosolanacearum GMI1000. It holds 161 reactions.
The model file names no subsystems; reactions are grouped by the subsystem or pathway that their identifiers have in BiGG, VMH, KEGG or MetaCyc, so a group may be only a fragment of its pathway.

- H+ + 2,5-Diamino-6-(ribosylamino)-4-(3H)-pyrimidinone 5'-phosphate + H2O → 5-Amino-6-(5'-phosphoribosylamino)uracil + Ammonium in the cytosol. Diaminohydroxyphosphoribosylaminopryrimidine deaminase (25drapp) (EC 3.5.4.26), no gene assigned.
- 5-Amino-6-(5'-phosphoribosylamino)uracil + H+ + NADPH → NADP+ + 5-Amino-6-(5'-phosphoribitylamino)uracil in the cytosol. 5-amino-6-(5-phosphoribosylamino)uracil reductase (EC 1.1.1.193), no gene assigned.
- 5-Amino-6-(5'-phosphoribitylamino)uracil + H2O → Phosphate + 4-(1-D-Ribitylamino)-5-aminouracil in the cytosol. Pyrimidine phosphatase (EC 3.1.3.-, 3.1.3.104), no gene assigned.
- 3,4-dihydroxy-2-butanone 4-phosphate + 4-(1-D-Ribitylamino)-5-aminouracil → Phosphate + 6,7-Dimethyl-8-(1-D-ribityl)lumazine + 2 H2O in the cytosol. Riboflavin synthase (EC 2.5.1.78, 2.5.1.9), no gene assigned.
- 2 6,7-Dimethyl-8-(1-D-ribityl)lumazine → Riboflavin C17H20N4O6 + 4-(1-D-Ribitylamino)-5-aminouracil in the cytosol. Riboflavin synthase (EC 2.5.1.9), no gene assigned.
- ATP C10H12N5O13P3 + Riboflavin C17H20N4O6 → ADP C10H12N5O10P2 + H+ + FMN C17H19N4O9P in the cytosol. Riboflavin kinase (EC 2.7.1.26), no gene assigned.
- H+ + NADPH + FMN C17H19N4O9P → NADP+ + Reduced FMN in the cytosol. FMN reductase (EC 1.5.1.-, 1.5.1.38, 1.5.1.39), no gene assigned.
- ATP C10H12N5O13P3 + H+ + FMN C17H19N4O9P → Diphosphate + FAD in the cytosol. FMN adenylyltransferase (EC 2.7.7.2), no gene assigned.
- H+ + NADH + FMN C17H19N4O9P → NAD+ + Reduced FMN in the cytosol. FMN reductase (EC 1.5.1.-, 1.5.1.36, 1.5.1.39), no gene assigned.
- H+ + Riboflavin C17H20N4O6 + NADPH → NADP+ + Reduced riboflavin in the cytosol. Flavin reductase (EC 1.5.1.30, 1.5.1.41), no gene assigned.
- H+ + NADH + Riboflavin C17H20N4O6 → NAD+ + Reduced riboflavin in the cytosol. Flavin reductase (NAD) (EC 1.5.1.36, 1.5.1.41), no gene assigned.
- 1,4-dihydroxy-2-napthoyl-CoA + H2O → H+ + 1,4-Dihydroxy-2-naphthoate + CoA in the cytosol. 1,4-dihydroxy-2-napthoyl-CoA thioesterase, no gene assigned.
- NAD+ + ATP C10H12N5O13P3 → NADP+ + ADP C10H12N5O10P2 + H+ in the cytosol. NAD kinase (EC 2.7.1.23), no gene assigned.
- Uroporphyrinogen III + 2 S-Adenosyl-L-methionine → H+ + 2 S-Adenosyl-L-homocysteine + Dihydrosirohydrochlorin in the cytosol. Uroporphyrinogen methyltransferase (EC 2.1.1.107), no gene assigned.
- NAD+ + Dihydrosirohydrochlorin → H+ + NADH + Sirohydrochlorin in the cytosol. Sirohydrochlorin dehydrogenase (NAD) (EC 1.3.1.76), no gene assigned.
- Fe2+ + Sirohydrochlorin → 3 H+ + Siroheme C42H36FeN4O16 in the cytosol. Sirohydrochlorin ferrochelatase (EC 4.99.1.4), no gene assigned.
- 4 H+ + Uroporphyrinogen III → Coproporphyrinogen III + 4 CO2 in the cytosol. Uroporphyrinogen decarboxylase (uroporphyrinogen III) (EC 4.1.1.37), no gene assigned.
- Coproporphyrinogen III + 2 H+ + O2 → 2 CO2 + Protoporphyrinogen IX + 2 H2O in the cytosol. Coproporphyrinogen oxidase (O2 required) (EC 1.3.3.3), no gene assigned.
- Protoporphyrinogen IX + 3 Fumarate → Protoporphyrin + 3 Succinate in the cytosol. Protoporphyrinogen oxidase (anaerobic) (EC 1.3.3.4), no gene assigned.
- Protoporphyrin + Fe2+ → 2 H+ + Protoheme C34H30FeN4O4 in the cytosol. Ferrochelatase (EC 4.99.1.1), no gene assigned.
- Farnesyl diphosphate + H2O + Protoheme C34H30FeN4O4 → Diphosphate + Heme O C49H56FeN4O5 in the cytosol. Heme O synthase (EC 2.5.1.-), no gene assigned.
- Protoporphyrinogen IX + 1.5 O2 → Protoporphyrin + 3 H2O in the cytosol. Protoporphyrinogen oxidase (aerobic) (EC 1.3.3.4), no gene assigned.
- Coproporphyrinogen III + 2 S-Adenosyl-L-methionine → 2 CO2 + Protoporphyrinogen IX + 2 L-Methionine + 2 5'-Deoxyadenosine in the cytosol. Oxygen Independent coproporphyrinogen-III oxidase (EC 1.3.98.3, 1.3.99.22), no gene assigned.
- 5'-Deoxyadenosine + H2O → 5'-deoxyribose + Adenine in the cytosol. 5'-deoxyadenosine nuclosidase, no gene assigned.
- NAD+ + Hydroxymethylglutathione ⇌ H+ + NADH + S-Formylglutathione in the cytosol. Formaldehyde dehydrogenase (EC 1.1.1, 1.1.1.284), no gene assigned.
- H+ + ATP C10H12N5O13P3 + Cob(I)alamin ⇌ Inorganic triphosphate + Adenosylcobalamin in the cytosol. Cob(I)alamin adenosyltransferase (EC 2.5.1.17), no gene assigned.
- ATP C10H12N5O13P3 + H2O + Cob(I)alamin ⇌ Diphosphate + Phosphate + Adenosylcobalamin in the cytosol. Cob(I)alamin adenosyltransferase (EC 2.5.1.17), no gene assigned.
- ATP C10H12N5O13P3 + H+ + Cobinamide ⇌ Inorganic triphosphate + Adenosyl cobinamide in the cytosol. Cobinamide adenyltransferase (EC 2.5.1.17), no gene assigned.
- ATP C10H12N5O13P3 + Adenosyl cobinamide → ADP C10H12N5O10P2 + Adenosyl cobinamide phosphate + H+ in the cytosol. Adenosyl cobinamide kinase (EC 2.7.1.156), no gene assigned.
- Adenosyl cobinamide phosphate + H+ + GTP C10H12N5O14P3 → Diphosphate + Adenosine-GDP-cobinamide in the cytosol. Adenosyl cobinamide phosphate guanyltransferase (EC 2.7.7.62), no gene assigned.
- N1-(alpha-D-ribosyl)-5,6-dimethylbenzimidazole + Adenosine-GDP-cobinamide → H+ + GMP C10H12N5O8P + Adenosylcobalamin in the cytosol. Adenosylcobalamin 5'-phosphate synthase (EC 2.7.8.26), no gene assigned.
- ATP C10H12N5O13P3 + Cobinamide + H2O ⇌ Diphosphate + Phosphate + Adenosyl cobinamide in the cytosol. Cobinamide adenyltransferase, no gene assigned.
- ATP C10H12N5O13P3 + Dephospho-CoA → ADP C10H12N5O10P2 + H+ + CoA in the cytosol. Dephospho-CoA kinase (EC 2.7.1.24), no gene assigned.
- Thiamine diphosphate + H2O → H+ + Phosphate + Thiamin monophosphate in the cytosol. Thiamin pyrophosphatase (EC 3.6.1, 3.6.1.-, 3.6.1.15), no gene assigned.
- Malonyl CoA C24H33N7O19P3S + S-Adenosyl-L-methionine → S-Adenosyl-L-homocysteine + Malonyl-CoA methyl ester in the cytosol. Malonyl-CoA methyltransferase, no gene assigned.
- H+ + Malonyl-[acyl-carrier protein] + Malonyl-CoA methyl ester → CO2 + CoA + 3-Oxo-glutaryl-[acyl-carrier protein] methyl ester in the cytosol. 3-Oxo-glutaryl-[ACP] methyl ester synthase, no gene assigned.
- H+ + NADPH + 3-Oxo-glutaryl-[acyl-carrier protein] methyl ester → NADP+ + 3-Hydroxyglutaryl-[acyl-carrier protein] methyl ester in the cytosol. 3-Oxo-glutaryl-[ACP] methyl ester reductase, no gene assigned.
- 3-Hydroxyglutaryl-[acyl-carrier protein] methyl ester → Enoylglutaryl-[acyl-carrier protein] methyl ester + H2O in the cytosol. 3-Oxo-glutaryl-[ACP] methyl ester dehydratase (EC 4.2.1.59), no gene assigned.
- H+ + Enoylglutaryl-[acyl-carrier protein] methyl ester + NADPH → NADP+ + Glutaryl-[acyl-carrier protein] methyl ester in the cytosol. Enoylglutaryl-[ACP] methyl ester reductase (EC 1.3.1.10), no gene assigned.
- H+ + Malonyl-[acyl-carrier protein] + Glutaryl-[acyl-carrier protein] methyl ester → CO2 + 3-Oxo-pimeloyl-[acyl-carrier protein] methyl ester + ACP in the cytosol. 3-Oxo-pimeloyl-[ACP] methyl ester synthase, no gene assigned.
- H+ + 3-Oxo-pimeloyl-[acyl-carrier protein] methyl ester + NADPH → NADP+ + 3-Hydroxypimeloyl-[acyl-carrier protein] methyl ester in the cytosol. 3-Oxo-pimeloyl-[ACP] methyl ester reductase, no gene assigned.
- 3-Hydroxypimeloyl-[acyl-carrier protein] methyl ester → Enoylpimeloyl-[acyl-carrier protein] methyl ester + H2O in the cytosol. 3-Oxo-pimeloyl-[ACP] methyl ester dehydratase (EC 4.2.1.59), no gene assigned.
- H+ + Enoylpimeloyl-[acyl-carrier protein] methyl ester + NADPH → NADP+ + Pimeloyl-[acyl-carrier protein] methyl ester in the cytosol. Enoylpimeloyl-[ACP] methyl ester reductase (EC 1.3.1.10), no gene assigned.
- Octanoyl-ACP (n-C8:0ACP) + H+ → Octanoate (protein bound) + ACP in the cytosol. Lipoyl(octanoyl) transferase, no gene assigned.
- H+ + NAD+ + [4Fe-4S] iron-sulfur cluster + Octanoate (protein bound) + 2 S-Adenosyl-L-methionine → [2Fe-2S] iron-sulfur cluster + 2 L-Methionine + NADH + 2 Fe2+ + Lipoate (protein bound) + 2 5'-Deoxyadenosine in the cytosol. Lipoate synthase, no gene assigned.
- [2Fe-2S] iron-sulfur cluster + Dethiobiotin + S-Adenosyl-L-methionine → [2Fe-1S] desulfurated iron-sulfur cluster + H+ + L-Methionine + 5'-Deoxyadenosine + Biotin in the cytosol. Biotin synthase, no gene assigned.
- [2Fe-1S] desulfurated iron-sulfur cluster + IscS with bound sulfur + IscU scaffold protein → 4 H+ + IscS sulfur acceptor protein + iscu-2fe2s in the cytosol. ISC [2Fe-2S] regeneration, no gene assigned.
- L-Cysteine + IscS sulfur acceptor protein → L-Alanine + IscS with bound sulfur in the cytosol. ISC Cysteine desulfuration, no gene assigned.
- L-Alanine + Pyridoxal 5'-phosphate → Pyridoxamine 5'-phosphate + Pyruvate in the cytosol. Alanine transaminase, no gene assigned.
- H+ + Glyceraldehyde 3-phosphate + Pyruvate → CO2 + 1-deoxy-D-xylulose 5-phosphate in the cytosol. 1-deoxy-D-xylulose 5-phosphate synthase (EC 2.2.1.7), no gene assigned.
- H+ + NADPH + 1-deoxy-D-xylulose 5-phosphate → NADP+ + 2-C-methyl-D-erythritol 4-phosphate in the cytosol. 1-deoxy-D-xylulose reductoisomerase (EC 1.1.1.267), no gene assigned.
- H+ + 2-C-methyl-D-erythritol 4-phosphate + CTP C9H12N3O14P3 → 4-(cytidine 5'-diphospho)-2-C-methyl-D-erythritol + Diphosphate in the cytosol. 2-C-methyl-D-erythritol 4-phosphate cytidylyltransferase (EC 2.7.7.60), no gene assigned.
- 4-(cytidine 5'-diphospho)-2-C-methyl-D-erythritol + ATP C10H12N5O13P3 → 2-phospho-4-(cytidine 5'-diphospho)-2-C-methyl-D-erythritol + ADP C10H12N5O10P2 + H+ in the cytosol. 4-(cytidine 5'-diphospho)-2-C-methyl-D-erythritol kinase (EC 2.7.1.148), no gene assigned.
- 2-phospho-4-(cytidine 5'-diphospho)-2-C-methyl-D-erythritol → CMP C9H12N3O8P + 2-C-methyl-D-erythritol 2,4-cyclodiphosphate in the cytosol. 2-C-methyl-D-erythritol 2,4-cyclodiphosphate synthase (EC 4.6.1.12), no gene assigned.
- H+ + 2 Flavodoxin reduced + 2-C-methyl-D-erythritol 2,4-cyclodiphosphate → 2 Flavodoxin semi oxidized + H2O + 1-hydroxy-2-methyl-2-(E)-butenyl 4-diphosphate in the cytosol. 2C-methyl-D-erythritol 2,4 cyclodiphosphate dehydratase, no gene assigned.
- H+ + NADH + 1-hydroxy-2-methyl-2-(E)-butenyl 4-diphosphate → NAD+ + Dimethylallyl diphosphate + H2O in the cytosol. 1-hydroxy-2-methyl-2-(E)-butenyl 4-diphosphate reductase (dmpp) (EC 1.17.1.2), no gene assigned.
- Isopentenyl diphosphate + Dimethylallyl diphosphate → Diphosphate + Geranyl diphosphate in the cytosol. Dimethylallyltranstransferase (EC 2.5.1.1), no gene assigned.
- Isopentenyl diphosphate + Geranyl diphosphate → Diphosphate + Farnesyl diphosphate in the cytosol. Geranyltranstransferase (EC 2.5.1.10), no gene assigned.
- 5 Isopentenyl diphosphate + Farnesyl diphosphate → 5 Diphosphate + All-trans-Octaprenyl diphosphate in the cytosol. Octaprenyl pyrophosphate synthase (EC 2.5.1.90), no gene assigned.
- 4-Hydroxybenzoate + All-trans-Octaprenyl diphosphate → 3-Octaprenyl-4-hydroxybenzoate + Diphosphate in the cytosol. Hydroxybenzoate octaprenyltransferase (EC 2.5.1.39), no gene assigned.
- 3-Octaprenyl-4-hydroxybenzoate + H+ → CO2 + 2-Octaprenylphenol in the cytosol. Octaprenyl-hydroxybenzoate decarboxylase (EC 4.1.1.98), no gene assigned.
- 2-Octaprenylphenol + 0.5 O2 → 2-Octaprenyl-6-hydroxyphenol in the cytosol. 2-Octaprenylphenol hydroxylase, no gene assigned.
- 2-Octaprenyl-6-hydroxyphenol + S-Adenosyl-L-methionine → H+ + S-Adenosyl-L-homocysteine + 2-Octaprenyl-6-methoxyphenol in the cytosol. 2-octaprenyl-6-hydroxyphenol methylase (EC 2.1.1.222), no gene assigned.
- 0.5 O2 + 2-Octaprenyl-6-methoxyphenol → 2-Octaprenyl-6-methoxy-1,4-benzoquinol in the cytosol. 2-octaprenyl-6-methoxyphenol hydroxylase, no gene assigned.
- 2-Octaprenyl-6-methoxy-1,4-benzoquinol + S-Adenosyl-L-methionine → S-Adenosyl-L-homocysteine + H+ + 2-Octaprenyl-3-methyl-6-methoxy- 1,4-benzoquinol in the cytosol. 2-Octaprenyl-6-methoxy-benzoquinol methylase (EC 2.1.1.201), no gene assigned.
- 0.5 O2 + 2-Octaprenyl-3-methyl-6-methoxy- 1,4-benzoquinol → 2-Octaprenyl-3-methyl-5-hydroxy-6-methoxy-1,4-benzoquinol in the cytosol. 2-Octaprenyl-3-methyl-6-methoxy-1,4-benzoquinol hydroxylase, no gene assigned.
- 2-Octaprenyl-3-methyl-5-hydroxy-6-methoxy-1,4-benzoquinol + S-Adenosyl-L-methionine → S-Adenosyl-L-homocysteine + H+ + Ubiquinol-8 in the cytosol. 3-Dimethylubiquinonol 3-methyltransferase (EC 2.1.1.64), no gene assigned.
- NAD+ + 2 ATP C10H12N5O13P3 + 3 H2O + 2-Octaprenyl-6-methoxyphenol → 2 ADP C10H12N5O10P2 + 3 H+ + NADH + 2-Octaprenyl-6-methoxy-1,4-benzoquinol + 2 Phosphate in the cytosol. 2-octaprenyl-6-methoxyphenol hydroxylase (anaerobic), no gene assigned.
- NAD+ + 2 ATP C10H12N5O13P3 + 2-Octaprenylphenol + 3 H2O → 2 ADP C10H12N5O10P2 + 3 H+ + NADH + 2 Phosphate + 2-Octaprenyl-6-hydroxyphenol in the cytosol. 2-Octaprenylphenol hydroxylase (anaerobic), no gene assigned.
- 8 Isopentenyl diphosphate + Farnesyl diphosphate → Undecaprenyl diphosphate + 8 Diphosphate in the cytosol. Undecaprenyl diphosphate synthase (EC 2.5.1, 2.5.1.31, 2.5.1.), no gene assigned.
- H+ + NADH + 1-hydroxy-2-methyl-2-(E)-butenyl 4-diphosphate → Isopentenyl diphosphate + NAD+ + H2O in the cytosol. 1-hydroxy-2-methyl-2-(E)-butenyl 4-diphosphate reductase (ipdp) (EC 1.17.1.2), no gene assigned.
- NADH + 2-C-methyl-D-erythritol 2,4-cyclodiphosphate → NAD+ + 1-hydroxy-2-methyl-2-(E)-butenyl 4-diphosphate + H2O in the cytosol. 2C-methyl-D-erythritol 2,4 cyclodiphosphate dehydratase, no gene assigned.
- Dehydroglycine + H+ + ATP C10H12N5O13P3 + IscS with bound sulfur + NADPH + 1-deoxy-D-xylulose 5-phosphate → CO2 + NADP+ + AMP C10H12N5O7P + Diphosphate + IscS sulfur acceptor protein + 4-Methyl-5-(2-phosphoethyl)-thiazole + 2 H2O in the cytosol. Thiazole phosphate synthesis, no gene assigned.
- H+ + 4-Methyl-5-(2-phosphoethyl)-thiazole + 2-Methyl-4-amino-5-hydroxymethylpyrimidine diphosphate → Diphosphate + Thiamin monophosphate in the cytosol. Thiamine-phosphate diphosphorylase (EC 2.5.1.3), no gene assigned.
- O-Phospho-4-hydroxy-L-threonine + NAD+ + 1-deoxy-D-xylulose 5-phosphate → CO2 + H+ + NADH + Phosphate + Pyridoxine 5'-phosphate + 2 H2O in the cytosol. Pyridoxine 5'-phosphate synthase, no gene assigned.
- L-Alanine + H+ + Pimeloyl-CoA ⇌ CO2 + CoA + 8-Amino-7-oxononanoate in the cytosol. 8-amino-7-oxononanoate synthase (EC 2.3.1.47), no gene assigned.
- 8-Amino-7-oxononanoate + S-Adenosyl-L-methionine ⇌ S-Adenosyl-4-methylthio-2-oxobutanoate + 7,8-Diaminononanoate in the cytosol. Adenosylmethionine-8-amino-7-oxononanoate transaminase (EC 2.6.1.62), no gene assigned.
- L-Alanine + Pimeloyl-[acyl-carrier protein] → CO2 + 8-Amino-7-oxononanoate + ACP in the cytosol. 8-amino-7-oxononanoate synthase (EC 2.3.1.47), no gene assigned.
- 2 IscS with bound sulfur + 2 Fe2+ + FADH2 + iscu-2fe2s → 6 H+ + FAD + 2 IscS sulfur acceptor protein + iscu-2fe2s2 in the cytosol. ISC [2Fe-2S] Synthesis II, no gene assigned.
- 2 H+ + FADH2 + iscu-2fe2s2 → FAD + iscu-4fe4s in the cytosol. ISC [4Fe-4S] Reduction, no gene assigned.
- 4 H+ + iscu-4fe4s → [4Fe-4S] iron-sulfur cluster + IscU scaffold protein in the cytosol. ISC [4Fe-4S] Transfer, no gene assigned.
- 2 IscS with bound sulfur + 2 Fe2+ + FADH2 + IscU scaffold protein → 6 H+ + FAD + 2 IscS sulfur acceptor protein + iscu-2fe2s in the cytosol. ISC [2Fe-2S] Synthesis, no gene assigned.
- 4 H+ + iscu-2fe2s → [2Fe-2S] iron-sulfur cluster + IscU scaffold protein in the cytosol. ISC [2Fe-2S] Transfer, no gene assigned.
- MoaD Protein with bound AMP + NADH + IscS with bound sulfur → NAD+ + AMP C10H12N5O7P + MoaD Protein with thiocarboxylate + IscS sulfur acceptor protein in the cytosol. MoaD sulfuration (nadh, assumed), no gene assigned.
- Copper + 2 MoaD Protein with thiocarboxylate + Cyclic pyranopterin monophosphate → 5 H+ + Molybdopterin + 2 MoaD Protein with carboxylate in the cytosol. Molybdopterin synthase, no gene assigned.
- H+ + ATP C10H12N5O13P3 + Molybdopterin → Diphosphate + Adenylated molybdopterin in the cytosol. Molybdopterin adenylyltransferase (EC 2.7.7.75), no gene assigned.
- 2 H+ + Molybdate + Adenylated molybdopterin → Copper + AMP C10H12N5O7P + Molybdenum cofactor + H2O in the cytosol. Molybdenum cofactor synthase, no gene assigned.
- H+ + GTP C10H12N5O14P3 + Molybdenum cofactor → Diphosphate + Molybdopterin guanine dinucleotide in the cytosol. Molybdopterin guanine dinucleotide synthase, no gene assigned.
- Molybdenum cofactor + Adenylated molybdopterin → Copper + AMP C10H12N5O7P + Bis-molybdenum cofactor in the cytosol. Bis-molybdenum cofactor synthase, no gene assigned.
- H+ + GTP C10H12N5O14P3 + Bis-molybdenum cofactor → Diphosphate + Bis-molybdopterin mono-guanine dinucleotide in the cytosol. Bis-molybdopterin guanine dinucleotide synthase (single GDP), no gene assigned.
- H+ + GTP C10H12N5O14P3 + Bis-molybdopterin mono-guanine dinucleotide → Diphosphate + Bis-molybdopterin guanine dinucleotide in the cytosol. Bis-molybdopterin guanine dinucleotide synthase, no gene assigned.
- 2 H+ + Tungstate + Adenylated molybdopterin → Copper + AMP C10H12N5O7P + H2O + Tungsten binding cofactor in the cytosol. Tungsten pterin cofactor synthase, no gene assigned.
- Adenylated molybdopterin + Tungsten binding cofactor → Copper + AMP C10H12N5O7P + Tungsten bispterin cofactor in the cytosol. Tungsten bispterin cofactor synthase, no gene assigned.
- H+ + GTP C10H12N5O14P3 + Tungsten bispterin cofactor → Diphosphate + Tungsten bispterin cofactor mono-guanine dinucleotide in the cytosol. Tungsten bispterin guanine dinucleotide synthase (single GDP), no gene assigned.
- H+ + Tungsten bispterin cofactor mono-guanine dinucleotide + GTP C10H12N5O14P3 → Diphosphate + Tungsten bispterin cofactor guanine dinucleotide in the cytosol. Tungsten bispterin guanine dinucleotide synthase, no gene assigned.
- Dethiobiotin + 2 Sulfur ⇌ Hydrogen sulfide + Biotin in the cytosol. Biotin synthase (EC 2.8.1.6), no gene assigned.
- ATP C10H12N5O13P3 + 2 Fe2+ + FADH2 + SufBCD scaffold complex + 2 SufSE with bound sulfur + H2O → ADP C10H12N5O10P2 + 7 H+ + FAD + sufbcd-2fe2s + Phosphate + 2 SufSE sulfur acceptor complex in the cytosol. SUF [2Fe-2S] Synthesis, no gene assigned.
- ATP C10H12N5O13P3 + sufbcd-2fe2s + 2 Fe2+ + FADH2 + 2 SufSE with bound sulfur + H2O → ADP C10H12N5O10P2 + 7 H+ + FAD + 2 SufSE sulfur acceptor complex + Phosphate + sufbcd-2fe2s2 in the cytosol. SUF [2Fe-2S] Synthesis II, no gene assigned.
- Fe2+ + [3Fe-4S] damaged iron-sulfur cluster → [4Fe-4S] iron-sulfur cluster in the cytosol. Iron-sulfur cluster repair, no gene assigned.
- ATP C10H12N5O13P3 + GTP C10H12N5O14P3 → AMP C10H12N5O7P + Guanosine 3'-diphosphate 5'-triphosphate + H+ in the cytosol. GTP diphosphokinase (EC 2.7.6.5), no gene assigned.
- Guanosine 3'-diphosphate 5'-triphosphate + H2O → Diphosphate + GTP C10H12N5O14P3 in the cytosol. Guanosine 3'-diphosphate 5'-triphosphate 3'-diphosphatase (EC 3.1.7.2), no gene assigned.
- Chorismate → 4-Hydroxybenzoate + Pyruvate in the cytosol. Chorismate pyruvate lyase (EC 4.1.3.40), no gene assigned.
- NAD+ + H2O → NMN C11H14N2O8P + 2 H+ + AMP C10H12N5O7P in the cytosol. NAD diphosphatase (EC 3.6.1.22, 3.6.1.9), no gene assigned.
- L-Glutamine + Chorismate → L-Glutamate + 4-amino-4-deoxychorismate in the cytosol. 4-amino-4-deoxychorismate synthase (EC 2.6.1.85), no gene assigned.
- ATP C10H12N5O13P3 + TRNA (Glu) + L-Glutamate → AMP C10H12N5O7P + Diphosphate + L-Glutamyl-tRNA(Glu) in the cytosol. Glutamyl-tRNA synthetase (EC 6.1.1, 6.1.1.17, 6.1.1.24), no gene assigned.
- H+ + L-Glutamyl-tRNA(Glu) + NADPH → NADP+ + TRNA (Glu) + L-Glutamate 1-semialdehyde in the cytosol. Glutamyl-tRNA reductase (EC 1.2.1.70), no gene assigned.
- L-Glutamate 1-semialdehyde ⇌ 5-Amino-4-oxopentanoate in the cytosol. Glutamate-1-semialdehyde aminotransferase (EC 5.4.3.8), no gene assigned.
- 2 5-Amino-4-oxopentanoate → H+ + Porphobilinogen + 2 H2O in the cytosol. Porphobilinogen synthase (EC 4.2.1.24), no gene assigned.
- 4 Porphobilinogen + H2O → Hydroxymethylbilane + 4 Ammonium in the cytosol. Hydroxymethylbilane synthase (EC 2.5.1.61, 4.3.1.8), no gene assigned.
- ATP C10H12N5O13P3 + L-Glutamate + Dihydropteroate → ADP C10H12N5O10P2 + H+ + 7,8-Dihydrofolate + Phosphate in the cytosol. Dihydrofolate synthase (EC 6.3.2.12, 6.3.2.17), no gene assigned.
- H+ + 7,8-Dihydrofolate + NADPH ⇌ NADP+ + 5,6,7,8-Tetrahydrofolate in the cytosol. Dihydrofolate reductase (EC 1.5.1.3), no gene assigned.
- ATP C10H12N5O13P3 + L-Cysteine + L-Glutamate → ADP C10H12N5O10P2 + H+ + Phosphate + Gamma-L-Glutamyl-L-cysteine in the cytosol. Gamma-glutamylcysteine synthetase (EC 6.3.2.2), no gene assigned.
- Glycine + ATP C10H12N5O13P3 + Gamma-L-Glutamyl-L-cysteine → ADP C10H12N5O10P2 + H+ + Reduced glutathione + Phosphate in the cytosol. Glutathione synthetase (EC 6.3.2.3), no gene assigned.
- H+ + NADPH + Oxidized glutathione ⇌ NADP+ + 2 Reduced glutathione in the cytosol. Glutathione oxidoreductase (EC 1.8.1.7), no gene assigned.
- 2-Oxo-3-hydroxy-4-phosphobutanoate + L-Glutamate ⇌ O-Phospho-4-hydroxy-L-threonine + 2-Oxoglutarate in the cytosol. O-Phospho-4-hydroxy-L-threonine:2-oxoglutarate aminotransferase (EC 2.6.1.52), no gene assigned.
- O-Phospho-4-hydroxy-L-threonine + H2O → 4-Hydroxy-L-threonine + Phosphate in the cytosol. 4-Hydroxy-L-threonine synthase (EC 4.2.3, 4.2.3.1), no gene assigned.
- GTP C10H12N5O14P3 + H2O → H+ + 2-Amino-4-hydroxy-6-(erythro-1,2,3-trihydroxypropyl)dihydropteridine triphosphate + Formate in the cytosol. GTP cyclohydrolase I (EC 3.5.4.16), no gene assigned.
- 2-Amino-4-hydroxy-6-(erythro-1,2,3-trihydroxypropyl)dihydropteridine triphosphate + H2O → H+ + Diphosphate + Dihydroneopterin monophosphate in the cytosol. Dihydroneopterin triphosphate pyrophosphatase (EC 3.6.1.67), no gene assigned.
- Dihydroneopterin monophosphate + H2O → Dihydroneopterin + Phosphate in the cytosol. Dihydroneopterin monophosphate dephosphorylase (EC 3.6.1, 3.6.1.-), no gene assigned.
- FADH2 + 2 Iron (Fe3+) → 2 H+ + FAD + 2 Fe2+ in the cytosol. Fe(III) reduction, no gene assigned.
- Dethiobiotin + Sulfur + S-Adenosyl-L-methionine → H+ + L-Methionine + 5'-Deoxyadenosine + Biotin in the cytosol. Biotin synthase (EC 2.8.1.6), no gene assigned.
- Pyridoxal 5'-phosphate + D-Alanine → Pyridoxamine 5'-phosphate + Pyruvate in the cytosol. D-alanine transaminase, no gene assigned.
- GTP C10H12N5O14P3 + H2O → Diphosphate + Cyclic pyranopterin monophosphate in the cytosol. Cyclic pyranopterin monophosphate synthase (EC 4.1.99.18), no gene assigned.
- H+ + ATP C10H12N5O13P3 + L-Serine ⇌ Diphosphate + L-seryl-AMP in the cytosol. (L-seryl)adenylate synthase, no gene assigned.
- NADPH + L-Tyrosine + S-Adenosyl-L-methionine → NADP+ + Dehydroglycine + H+ + L-Methionine + P-Cresol + 5'-Deoxyadenosine in the cytosol. Tyrosine lyase (EC 4.1.99.19), no gene assigned.
- D-Ribulose 5-phosphate → H+ + Formate + 3,4-dihydroxy-2-butanone 4-phosphate in the cytosol. 3,4-Dihydroxy-2-butanone-4-phosphate synthase (EC 4.1.99.12), no gene assigned.
- Reduced glutathione + H2O → Cys Gly C5H10N2O3S + L-Glutamate in the periplasm. Glutathione hydralase (periplasmic) (EC 3.4.19, 3.4.19.13), no gene assigned.
- ATP C10H12N5O13P3 + 6-hydroxymethyl dihydropterin → AMP C10H12N5O7P + H+ + 6-hydroxymethyl-dihydropterin pyrophosphate in the cytosol. 6-hydroxymethyl-dihydropterin pyrophosphokinase (EC 2.7.6.3), no gene assigned.
- 6-hydroxymethyl-dihydropterin pyrophosphate + 4-Aminobenzoate → Diphosphate + Dihydropteroate in the cytosol. Dihydropteroate synthase (EC 2.5.1.15), no gene assigned.
- Apoprotein + CoA → H+ + Adenosine 3',5'-bisphosphate + ACP in the cytosol. Acyl-carrier protein synthase (EC 2.7.8.7), no gene assigned.
- NAD+ + 5-amino-1-(5-phospho-D-ribosyl)imidazole + H2O → 3 H+ + NADH + 4-Amino-2-methyl-5-phosphomethylpyrimidine + 2 Formate in the cytosol. 4-amino-2-methyl-5-phosphomethylpyrimidine synthetase, no gene assigned.
- ATP C10H12N5O13P3 + 4-Amino-2-methyl-5-phosphomethylpyrimidine → ADP C10H12N5O10P2 + 2-Methyl-4-amino-5-hydroxymethylpyrimidine diphosphate in the cytosol. Phosphomethylpyrimidine kinase (EC 2.7.4.7), no gene assigned.
- 2-Methyl-4-amino-5-hydroxymethylpyrimidine diphosphate + H2O → H+ + Phosphate + 4-Amino-2-methyl-5-phosphomethylpyrimidine in the cytosol. 2-Methyl-4-amino-5-hydroxymethylpyrimidine diphosphatase, no gene assigned.
- H+ + L-Aspartate → Beta-Alanine + CO2 in the cytosol. Aspartate 1-decarboxylase (EC 4.1.1.11, 4.1.1.15), no gene assigned.
- pant_R + Beta-Alanine + ATP C10H12N5O13P3 → AMP C10H12N5O7P + H+ + Diphosphate + pnto_R in the cytosol. Pantothenate synthase (EC 6.3.2.1), no gene assigned.
- ATP C10H12N5O13P3 + pnto_R → ADP C10H12N5O10P2 + H+ + D-4'-Phosphopantothenate in the cytosol. Pantothenate kinase (EC 2.7.1.33), no gene assigned.
- D-4'-Phosphopantothenate + L-Cysteine + CTP C9H12N3O14P3 → CMP C9H12N3O8P + N-((R)-4-Phosphopantothenoyl)-L-cysteine + H+ + Diphosphate in the cytosol. Phosphopantothenate-cysteine ligase (EC 6.3.2.5), no gene assigned.
- N-((R)-4-Phosphopantothenoyl)-L-cysteine + H+ → CO2 + Pantetheine 4'-phosphate in the cytosol. Phosphopantothenoylcysteine decarboxylase (EC 4.1.1.36), no gene assigned.
- ATP C10H12N5O13P3 + GDP C10H12N5O11P2 → AMP C10H12N5O7P + H+ + Guanosine 3',5'-bis(diphosphate) in the cytosol. GDP diphosphokinase (EC 2.7.6.5), no gene assigned.
- Guanosine 3',5'-bis(diphosphate) + H2O → Diphosphate + GDP C10H12N5O11P2 in the cytosol. Guanosine-3',5'-bis(diphosphate) 3'-diphosphatase (EC 3.1.7.2), no gene assigned.
- Fumarate + L-Aspartate → H+ + Iminoaspartate + Succinate in the cytosol. L-aspartate oxidase (EC 1.5.99), no gene assigned.
- Dihydroxyacetone phosphate + Iminoaspartate → Phosphate + Quinolinate + 2 H2O in the cytosol. Quinolinate synthase (EC 2.5.1.72), no gene assigned.
- 2 H+ + Quinolinate + 5-Phospho-alpha-D-ribose 1-diphosphate → CO2 + Diphosphate + Nicotinate D-ribonucleotide in the cytosol. Nicotinate-nucleotide diphosphorylase (carboxylating) (EC 2.4.2.19), no gene assigned.
- Nicotinate D-ribonucleotide + 5,6-Dimethylbenzimidazole → N1-(5-Phospho-alpha-D-ribosyl)-5,6-dimethylbenzimidazole + H+ + Nicotinate in the cytosol. Nicotinate-nucleotide dimethylbenzimidazole phosphoribosyltransferase (EC 2.4.2.21), no gene assigned.
- N1-(5-Phospho-alpha-D-ribosyl)-5,6-dimethylbenzimidazole + H2O → Phosphate + N1-(alpha-D-ribosyl)-5,6-dimethylbenzimidazole in the cytosol. Alpha-ribazole 5-phosphate phosphatase (EC 3.1.3.73), no gene assigned.
- ATP C10H12N5O13P3 + Nicotinate + 5-Phospho-alpha-D-ribose 1-diphosphate + H2O → ADP C10H12N5O10P2 + Diphosphate + Phosphate + Nicotinate D-ribonucleotide in the cytosol. Nicotinic acid mononucleotide pyrophosphorylase (EC 6.3.4.21), no gene assigned.
- Ubiquinone-8 + L-Aspartate → H+ + Iminoaspartate + Ubiquinol-8 in the cytosol. L-aspartate oxidase, no gene assigned.
- O2 + L-Aspartate → Hydrogen peroxide + H+ + Iminoaspartate in the cytosol. L-aspartate oxidase (EC 1.4.3.16), no gene assigned.
- NAD+ + D-Erythrose 4-phosphate + H2O ⇌ 4-Phospho-D-erythronate + 2 H+ + NADH in the cytosol. Erythrose 4-phosphate dehydrogenase (EC 1.2.1.72), no gene assigned.
- H+ + FAD + NADPH → NADP+ + FADH2 in the cytosol. FAD reductase (EC 1.5.1.30, 1.5.1.45), no gene assigned.
- ATP C10H12N5O13P3 + 4-Amino-5-hydroxymethyl-2-methylpyrimidine → ADP C10H12N5O10P2 + H+ + 4-Amino-2-methyl-5-phosphomethylpyrimidine in the cytosol. Hydroxymethylpyrimidine kinase (ATP) (EC 2.7.1.49), no gene assigned.
- 5,10-Methylenetetrahydrofolate + H2O + 3-Methyl-2-oxobutanoate → 2-Dehydropantoate + 5,6,7,8-Tetrahydrofolate in the cytosol. 3-methyl-2-oxobutanoate hydroxymethyltransferase (EC 2.1.2.11), no gene assigned.
- 2-Dehydropantoate + H+ + NADPH → NADP+ + pant_R in the cytosol. 2-dehydropantoate 2-reductase (EC 1.1.1.169), no gene assigned.
- 4 ATP C10H12N5O13P3 + 4 L-Glutamine + 4 H2O + Adenosyl cobyrinate diamide → 4 ADP C10H12N5O10P2 + 4 H+ + 4 Phosphate + 4 L-Glutamate + Adenosyl-cobyric acid in the cytosol. Adenosylcobyric acid synthase (glutamine-hydrolysing) (EC 6.3.5.10), no gene assigned.
- 7-deaza-7-carboxyguanine + ATP C10H12N5O13P3 + Ammonium → ADP C10H12N5O10P2 + H+ + 7-cyano-7-carbaguanine + Phosphate + H2O in the cytosol. 7-cyano-7-carbaguanine synthase (EC 6.3.4.20), no gene assigned.
- 3 H+ + 7-cyano-7-carbaguanine + 2 NADPH → 2 NADP+ + 7-aminomethyl-7-deazaguanine in the cytosol. 7-cyano-7-deazaguanine reductase (EC 1.7.1.13), no gene assigned.
- 1-deoxy-D-xylulose + ATP C10H12N5O13P3 → ADP C10H12N5O10P2 + H+ + 1-deoxy-D-xylulose 5-phosphate in the cytosol. 1-Deoxy-D-xylulose kinase (EC 2.7.1), no gene assigned.
- 2-Demethylmenaquinol 8 + S-Adenosyl-L-methionine → Menaquinol 8 + S-Adenosyl-L-homocysteine + H+ in the cytosol. S-adenosylmethione:2-demthylmenaquinole methyltransferase (menaquinone 8) (EC 2.1.1.163), no gene assigned.
- 2-Demethylmenaquinone 8 + S-Adenosyl-L-methionine → Menaquinone 8 + S-Adenosyl-L-homocysteine + H+ in the cytosol. S-adenosylmethione:2-demethylmenaquinone methyltransferase, no gene assigned.
- Menaquinone 8 + L-Aspartate → Menaquinol 8 + H+ + Iminoaspartate in the cytosol. L-aspartate oxidase, no gene assigned.
- H+ + NADH + FAD → NAD+ + FADH2 in the cytosol. FAD reductase (EC 1.5.1.36, 1.5.1.37, 1.5.1.45), no gene assigned.